Cardiolipin Biosynthesis CL(18:1(9Z)/22:6(4Z,7Z,10Z,13Z,16Z,19Z)/14:0/18:0) (SMP0293738, PW299365)

Organism: Mus musculus
Category: Metabolite Pathway / Metabolic
Propagated by homology from PW217934

Description
Cardiolipin (CL) is an important component of the inner mitochondrial membrane where it constitutes about 20% of the total lipid composition. It is essential for the optimal function of numerous enzymes that are involved in mitochondrial energy metabolism (Wikipedia). Cardiolipin biosynthesis occurs mainly in the mitochondria, but there also exists an alternative synthesis route for CDP-diacylglycerol that takes place in the endoplasmic reticulum. This second route may supplement this pathway. All membrane-localized enzymes are coloured dark green in the image. First, dihydroxyacetone phosphate (or glycerone phosphate) from glycolysis is used by the cytosolic enzyme glycerol-3-phosphate dehydrogenase [NAD(+)] to synthesize sn-glycerol 3-phosphate. Second, the mitochondrial outer membrane enzyme glycerol-3-phosphate acyltransferase esterifies an acyl-group to the sn-1 position of sn-glycerol 3-phosphate to form 1-acyl-sn-glycerol 3-phosphate (lysophosphatidic acid or LPA). Third, the enzyme 1-acyl-sn-glycerol-3-phosphate acyltransferase converts LPA into phosphatidic acid (PA or 1,2-diacyl-sn-glycerol 3-phosphate) by esterifying an acyl-group to the sn-2 position of the glycerol backbone. PA is then transferred to the inner mitochondrial membrane to continue cardiolipin synthesis. Fourth, magnesium-dependent phosphatidate cytidylyltransferase catalyzes the conversion of PA into CDP-diacylglycerol. Fifth, CDP-diacylglycerol--glycerol-3-phosphate 3-phosphatidyltransferase synthesizes phosphatidylglycerophosphate (PGP). Sixth, phosphatidylglycerophosphatase and protein-tyrosine phosphatase dephosphorylates PGP to form phosphatidylglycerol (PG). Last, cardiolipin synthase catalyzes the synthesis of cardiolipin by transferring a phosphatidyl group from a second CDP-diacylglycerol to PG. It requires a divalent metal cation cofactor.

Reactions among these elements
1. Dihydroxyacetone phosphate + NADH => Glycerol 3-phosphate + NAD; catalyst: Glycerol-3-phosphate dehydrogenase [NAD(+)], cytoplasmic (Gpd1)
2. Oleoyl-CoA + Glycerol 3-phosphate => Coenzyme A + LysoPA(18:1(9Z)/0:0); catalyst: Glycerol-3-phosphate acyltransferase (Gpam), glycerol-3-phosphate acyltransferase
3. LysoPA(18:1(9Z)/0:0) + Docosahexaenoyl-CoA => PA(18:1(9Z)/22:6(4Z,7Z,10Z,13Z,16Z,19Z)) + Coenzyme A; catalyst: 1-Acyl-sn-glycerol-3-phosphate acyltransferase epsilon (Agpat5)
4. Cytidine triphosphate + PA(18:1(9Z)/22:6(4Z,7Z,10Z,13Z,16Z,19Z)) => Pyrophosphate + CDP-DG(18:1(9Z)/22:6(4Z,7Z,10Z,13Z,16Z,19Z)); catalyst: Phosphatidate cytidylyltransferase 2 (Cds2)
5. CDP-DG(18:1(9Z)/22:6(4Z,7Z,10Z,13Z,16Z,19Z)) + Glycerol 3-phosphate => PGP(18:1(9Z)/22:6(4Z,7Z,10Z,13Z,16Z,19Z)) + Cytidine monophosphate; catalyst: CDP-diacylglycerol--glycerol-3-phosphate 3-phosphatidyltransferase, mitochondrial (Pgs1)

Proteins
Glycerol-3-phosphate dehydrogenase [NAD(+)], cytoplasmic (Gpd1, P13707); Glycerol-3-phosphate dehydrogenase [NAD(+)], cytoplasmic (Gpd1, Q5DTS5); 1-Acyl-sn-glycerol-3-phosphate acyltransferase epsilon (Agpat5, Q9D1E8); 1-acyl-sn-glycerol-3-phosphate acyltransferase epsilon (Agpat5, Q8CGN6); Phosphatidate cytidylyltransferase 2 (Cds2, Q99L43); Phosphatidate cytidylyltransferase 2 (Cds2, Q6NSU1); CDP-diacylglycerol--glycerol-3-phosphate 3-phosphatidyltransferase, mitochondrial (Pgs1, Q8BHF7); CDP-diacylglycerol--glycerol-3-phosphate 3-phosphatidyltransferase, mitochondrial (Pgs1, Q8R4R7); Phosphatidylglycerophosphatase and protein-tyrosine phosphatase 1 (Ptpmt1, Q66GT5); Phosphatidylglycerophosphatase and protein-tyrosine phosphatase 1 (Ptpmt1, Q9D622); Glycerol-3-phosphate acyltransferase; Cardiolipin synthase

Genes in the diagram
Gpam, Crls1

Metabolites
CDP-DG(14:0/18:0); CDP-DG(18:1(9Z)/22:6(4Z,7Z,10Z,13Z,16Z,19Z)); Coenzyme A; Cytidine monophosphate; Cytidine triphosphate; Dihydroxyacetone phosphate; Docosahexaenoyl-CoA; Glycerol 3-phosphate; Hydrogen Ion; LysoPA(18:1(9Z)/0:0); NAD; NADH; Oleoyl-CoA; PA(18:1(9Z)/22:6(4Z,7Z,10Z,13Z,16Z,19Z)); PG(16:0/16:0); PGP(18:1(9Z)/22:6(4Z,7Z,10Z,13Z,16Z,19Z)); Phosphate; Pyrophosphate; Water

References
PMID 3027100, PMID 3755721, PMID 3015943, PMID 1721057, PMID 16682971, PMID 16141072